AGORA2 Parabacteroides goldsteinii dnLKV18: Pyrimidine synthesis
Organism: Parabacteroides goldsteinii dnLKV18
11 reactions and 15 genes.
Reactions are grouped by the subsystem they have in other AGORA2 strains.

- 2 ATP + L-glutamine + H2O + Bicarbonate → 2 ADP + Carbamoyl phosphate + L-glutamate + 2 H+ + phosphate in the cytoplasm. Carbamoyl-Phosphate Synthase (Glutamine-Hydrolysing) (EC 6.3.5.5), encoded by 1235789.3.137_4.peg or 1235789.3.138_1.peg or 1235789.3.4939_1.peg.
- L-aspartate + Carbamoyl phosphate → N-Carbamoyl-L-aspartate + H+ + phosphate in the cytoplasm. aspartate carbamoyltransferase (EC 2.1.3.2), encoded by 1235789.3.1310_5.peg.
- (S)-dihydroorotate + H2O ⇌ N-Carbamoyl-L-aspartate + H+ in the cytoplasm. Dihydroorotase (EC 3.5.2.3), encoded by 1235789.3.462_6.peg.
- ATP + L-glutamine + H2O + UTP → ADP + CTP + L-glutamate + 2 H+ + phosphate in the cytoplasm. CTP Synthase (Glutamine) (EC 6.3.4.2), encoded by 1235789.3.4746_19.peg.
- Orotate + 5-Phospho-alpha-D-ribose 1-diphosphate → Orotidine 5-phosphate + Diphosphate in the cytoplasm. Orotidine-5-phosphate pyrophosphate phosphoribosyltransferase (EC 2.4.2.10), encoded by 1235789.3.2949_13.peg.
- H+ + Orotidine 5-phosphate → CO2 + UMP in the cytoplasm. Orotidine-5-Phosphate Decarboxylase (EC 4.1.1.23), encoded by 1235789.3.5271_14.peg.
- GTP + Thymidine → dTMP + GDP + H+ in the cytoplasm. thymidine kinase GTPThymidine (EC 2.7.1.21), no gene assigned.
- ATP + Uridine → ADP + H+ + UMP in the cytoplasm. Uridine Kinase (ATP:Uridine) (EC 2.7.1.213, 2.7.1.48), encoded by g.31352.CDS.4061.
- GTP + Uridine → GDP + H+ + UMP in the cytoplasm. uridine kinase (GTP:Uridine) (EC 2.7.1.48), encoded by g.31352.CDS.4061.
- ITP(3-) + Uridine → H+ + IDP(3-) + UMP in the cytoplasm. uridine kinase (ITP:Uridine) (EC 2.7.1.48), encoded by g.31352.CDS.4061.
- alpha-D-Ribose 5-phosphate + uracil ⇌ H2O + Pseudouridine 5-phosphate in the cytoplasm. yUMP synthetase (EC 4.2.1.70), encoded by (g.31352.CDS.2818 and g.31352.CDS.5315) or (g.31352.CDS.2261 and unknown genes and g.31352.CDS.5221 and g.31352.CDS.5244 and g.31352.CDS.2899).